Base excision repair - Acinetobacter sp. LUNF3
KEGG pathway acif03410
Organism: Acinetobacter sp. LUNF3 (Prokaryotes > Bacteria > other Gammaproteobacteria > Acinetobacter)
The steps and any description are KEGG's general ones. This genome's genes are matched to them by orthology.
Only part of this genome's gene assignments is listed here.
Class: Genetic Information Processing > Replication and repair

[Genes]
ligA (MN200_12710): DNA ligase (NAD+) [K01972; EC 6.5.1.2]
polA (MN200_03230): DNA polymerase I [K02335; EC 2.7.7.7]
mutY (MN200_15805): A/G-specific adenine glycosylase [K03575; EC 3.2.2.31]
ung (MN200_07345): uracil-DNA glycosylase [K03648; EC 3.2.2.27]
recJ (MN200_15355): single-stranded-DNA-specific exonuclease [K07462; EC 3.1.-.-]
mutM (MN200_12915): formamidopyrimidine-DNA glycosylase [K10563; EC 3.2.2.23, 4.2.99.18]
nth (MN200_05460): endonuclease III [K10773; EC 3.2.2.-, 4.2.99.18]
